One subsystem of Path2Models BMID000000142223, a genome-scale metabolic model of Streptococcus thermophilus MN-ZLW-002: 11 reactions and 8 genes.
The model assigns no subsystems; reactions are grouped by the KEGG pathway of their KEGG reaction, so a group may be only a fragment of its pathway. Arrows are two-way because the pipeline did not curate directions.

1. acetyl-CoA:acetoacetyl-CoA C-acetyltransferase (thioester-hydrolysing, carboxymethyl-forming), EC 2.3.3.10, 4.1.3.5
   H(+) + CoA + (3S)-3-hydroxy-3-methylglutaryl-CoA(5-) <-> acetoacetyl-CoA(4-) + H2O + acetyl-CoA(4-)  (intracellular)
   Genes: Y1U_C0554
   KEGG R01978

2. (R)-Mevalonate:NAD+ oxidoreductase (CoA-acetylating), EC 1.1.1.88
   2 H(+) + 2 NADH(2-) + (3S)-3-hydroxy-3-methylglutaryl-CoA(5-) <-> CoA + (R)-mevalonate + 2 NAD(+)  (intracellular)
   Genes: Y1U_C0553
   KEGG R02081

3. ATP:(R)-mevalonate 5-phosphotransferase, EC 2.7.1.36
   H(+) + (R)-5-phosphonatomevalonate(3-) + ADP <-> ATP + (R)-mevalonate  (intracellular)
   Genes: Y1U_C0533
   KEGG R02245

4. (R)-Mevalonate:NADP+ oxidoreductase (CoA acylating), EC 1.1.1.34
   2 H(+) + (3S)-3-hydroxy-3-methylglutaryl-CoA(5-) + 2 NADPH <-> CoA + (R)-mevalonate + 2 NADP(+)  (intracellular)
   Genes: Y1U_C0553
   KEGG R02082

5. Isopentenyl-diphosphate delta3-delta2-isomerase, EC 5.3.3.2
   Dimethylallyl diphosphate <-> Isopentenyl diphosphate  (intracellular)
   Genes: Y1U_C0536
   KEGG R01123

6. ATP:(R)-5-diphosphomevalonate carboxy-lyase (adding ATP; isopentenyl-diphosphate-forming), EC 4.1.1.33
   H(+) + CO(2) + ADP + Isopentenyl diphosphate + phosphate <-> ATP + (R)-Mevalonate-5-diphosphate  (intracellular)
   Genes: Y1U_C0534
   KEGG R01121

7. ATP:(R)-5-phosphomevalonate phosphotransferase, EC 2.7.4.2
   (R)-Mevalonate-5-diphosphate + ADP <-> H(+) + ATP + (R)-5-phosphonatomevalonate(3-)  (intracellular)
   Genes: Y1U_C0535
   KEGG R03245

8. GPPSYN-RXN, EC 2.5.1.1, 2.5.1.10, 2.5.1.29
   Dimethylallyl diphosphate + Isopentenyl diphosphate <-> Geranyl diphosphate + diphosphate(3-)  (intracellular)
   Genes: Y1U_C1118
   KEGG R01658

9. Geranyl-diphosphate:isopentenyl-diphosphate geranyltrans-transferase, EC 2.5.1.1, 2.5.1.10, 2.5.1.29
   Geranyl diphosphate + Isopentenyl diphosphate <-> diphosphate(3-) + Farnesyl diphosphate  (intracellular)
   Genes: Y1U_C1118
   KEGG R02003

10. (2E,6E)-farnesyl-diphosphate:isopentenyl-diphosphate cistransferase (adding 8 isopentenyl units), EC 2.5.1.31
   Farnesyl diphosphate + 8 Isopentenyl diphosphate <-> 8 diphosphate(3-) + Undecaprenyl diphosphate  (intracellular)
   Genes: Y1U_C0186
   KEGG R06447

11. trans,trans-Farnesyl-diphosphate:isopentenyl-diphosphate farnesyltranstransferase, EC 2.5.1.29
   Farnesyl diphosphate + Isopentenyl diphosphate <-> diphosphate(3-) + Geranylgeranyl diphosphate  (intracellular)
   Genes: Y1U_C1118
   KEGG R02061

Subsystem: Terpenoid backbone biosynthesis